AGORA2 Streptococcus agalactiae MRI Z1 214: Valine, leucine, and isoleucine metabolism
Organism: Streptococcus agalactiae MRI Z1 214
11 reactions and 5 genes.

reaction | equation | compartment | EC | gene rule | PMID
ACLS: acetolactate synthase | H+ + 2 Pyruvate → (S)-2-Acetolactate + CO2 | cytosol | 2.2.1.6 | alsS [WP_000140344.1] | -
ACLS_a: pyruvatethiamin diphosphate acetaldehydetransferase | H+ + Pyruvate + Thiamine diphosphate → CO2 + Hydroxy ethyl Thiamin diphosphate | cytosol | 2.2.1.6 | SAG0162_RS17765 or alsS [WP_000140344.1] | -
HIBD: 3 hydroxyisobutyrate dehydrogenase | 3-hydroxy-2-methylpropanoate + NAD+ → 2-methyl-3-oxopropanoate + H+ + NADH | cytosol | 1.1.1.31 | SAG0162_RS19820 | -
ILETA: Isoleucine Transaminase | 2-Oxoglutarate + L-isoleucine ⇌ 3-methyl-2-oxopentanoate + L-glutamate | cytosol | 2.6.1.42 | 1154877.3.98_18.peg | -
OIVD3: 2-oxoisovalerate dehydrogenase (acylating; 3-methyl-2-oxopentanoate) | 3-methyl-2-oxopentanoate + CoA + NAD+ → 2-methylbutanoyl-CoA(4-) + CO2 + NADH | cytosol | 1.2.1.25 | - | -
LEUTA: Leucine Transaminase | 2-Oxoglutarate + L-leucine ⇌ 4-methyl-2-oxopentanoate + L-glutamate | cytosol | 2.6.1.42, 2.6.1.6, 2.6.1.67 | 1154877.3.98_18.peg | -
OIVD1r: 2-oxoisovalerate dehydrogenase (acylating; 4-methyl-2-oxopentaoate) | 4-methyl-2-oxopentanoate + CoA + NAD+ ⇌ CO2 + Isovaleryl-CoA + NADH | cytosol | 1.2.1.25 | - | -
VALTA: Valine Transaminase | 2-Oxoglutarate + L-valine ⇌ 3-methyl-2-oxobutanoate + L-glutamate | cytosol | 2.6.1.42, 2.6.1.6 | 1154877.3.98_18.peg | -
KARA2: ketol-acid reductoisomerase (2-Acetolactate) | (S)-2-Aceto-2-hydroxybutanoate + H+ + NADPH ⇌ (R)-2,3-Dihydroxy-3-methylpentanoate + NADP+ | cytosol | 1.1.1.86 | - | -
DHAD2: Dihydroxy-acid dehydratase (2,3-dihydroxy-3-methylpentanoate) | (R)-2,3-Dihydroxy-3-methylpentanoate → 3-methyl-2-oxopentanoate + H2O | cytosol | 4.2.1.9 | - | -
MMCOAHL: (2R,3S)-2-methylmalyl-CoA hydro-lyase (2-methylfumaryl-CoA-forming) | L-erythro-3-Methylmalyl-CoA ⇌ H2O + H+ + Mesaconyl-CoA | cytosol | - | WP_000667365.1 | -

Genes: alsS, SAG0162_RS17765, SAG0162_RS19820, 1154877.3.98_18.peg, WP_000667365.1